Biosynthesis of nucleotide sugars - Pseudomonas aeruginosa M18
KEGG pathway paf01250
Organism: Pseudomonas aeruginosa M18 (Prokaryotes > Bacteria > other Gammaproteobacteria > Pseudomonas)
Derived from the reference map by orthology, which does not show that the pathway is active here.
Class: Pathway map

## UDP-MurNAc biosynthesis, Fru-6P => UDP-MurNAc (module M00995, complete in this genome)
Step 1: D-Fructose 6-phosphate => D-Glucosamine 6-phosphate. L-Glutamine + D-Fructose 6-phosphate <=> L-Glutamate + D-Glucosamine 6-phosphate (R00768, EC 2.6.1.16). Catalysed by glutamine---fructose-6-phosphate transaminase (isomerizing): PAM18_1186, glmS (PAM18_5677).
Step 2: D-Glucosamine 6-phosphate => alpha-D-Glucosamine 1-phosphate. alpha-D-Glucosamine 1-phosphate <=> D-Glucosamine 6-phosphate (R02060, EC 5.4.2.10). Catalysed by phosphoglucosamine mutase: glmM (PAM18_4857).
Step 3: alpha-D-Glucosamine 1-phosphate => N-Acetyl-alpha-D-glucosamine 1-phosphate. Acetyl-CoA + alpha-D-Glucosamine 1-phosphate <=> CoA + N-Acetyl-alpha-D-glucosamine 1-phosphate (R05332, EC 2.3.1.157). Catalysed by bifunctional UDP-N-acetylglucosamine pyrophosphorylase / glucosamine-1-phosphate N-acetyltransferase: glmU (PAM18_5680).
Step 4: N-Acetyl-alpha-D-glucosamine 1-phosphate => UDP-N-acetyl-alpha-D-glucosamine. UTP + N-Acetyl-alpha-D-glucosamine 1-phosphate <=> Diphosphate + UDP-N-acetyl-alpha-D-glucosamine (R00416, EC 2.7.7.23). Catalysed by bifunctional UDP-N-acetylglucosamine pyrophosphorylase / glucosamine-1-phosphate N-acetyltransferase: glmU.
Step 5: UDP-N-acetyl-alpha-D-glucosamine => UDP-N-acetyl-3-(1-carboxyvinyl)-D-glucosamine. Phosphoenolpyruvate + UDP-N-acetyl-alpha-D-glucosamine <=> UDP-N-acetyl-3-(1-carboxyvinyl)-D-glucosamine + Orthophosphate (R00660, EC 2.5.1.7). Catalysed by UDP-N-acetylglucosamine 1-carboxyvinyltransferase: murA (PAM18_4541).
Step 6: UDP-N-acetyl-3-(1-carboxyvinyl)-D-glucosamine => UDP-N-acetylmuramate. UDP-N-acetylmuramate + NAD+ <=> UDP-N-acetyl-3-(1-carboxyvinyl)-D-glucosamine + NADH + H+ (R03191, EC 1.3.1.98). Catalysed by UDP-N-acetylmuramate dehydrogenase: murB (PAM18_1984). Alternatively: UDP-N-acetylmuramate + NADP+ <=> UDP-N-acetyl-3-(1-carboxyvinyl)-D-glucosamine + NADPH + H+ (R03192, EC 1.3.1.98). Catalysed by UDP-N-acetylmuramate dehydrogenase: murB.

## ADP-LDmanHep biosynthesis, sedoheptulose-7P => ADP-LDmanHep (module M00064, complete in this genome)
Step 1: Sedoheptulose 7-phosphate <=> D-glycero-beta-D-manno-Heptose 7-phosphate (R05645, EC 5.3.1.28). Catalysed by D-sedoheptulose 7-phosphate isomerase: PAM18_4516.
Step 2: D-glycero-beta-D-manno-Heptose 7-phosphate => D-glycero-beta-D-manno-Heptose 1,7-bisphosphate. ATP + D-glycero-beta-D-manno-Heptose 7-phosphate <=> ADP + D-glycero-beta-D-manno-Heptose 1,7-bisphosphate (R05646, EC 2.7.1.167). Catalysed by D-beta-D-heptose 7-phosphate kinase / D-beta-D-heptose 1-phosphate adenosyltransferase: rfaE (PAM18_5110).
Step 3: D-glycero-beta-D-manno-Heptose 1,7-bisphosphate => D-glycero-beta-D-manno-Heptose 1-phosphate. D-glycero-beta-D-manno-Heptose 1,7-bisphosphate + H2O <=> D-glycero-beta-D-manno-Heptose 1-phosphate + Orthophosphate (R05647, EC 3.1.3.82). Catalysed by D-glycero-D-manno-heptose 1,7-bisphosphate phosphatase: PAM18_0006.
Step 4: D-glycero-beta-D-manno-Heptose 1-phosphate => ADP-D-glycero-beta-D-manno-heptose. ATP + D-glycero-beta-D-manno-Heptose 1-phosphate <=> Diphosphate + ADP-D-glycero-beta-D-manno-heptose (R05644, EC 2.7.7.70). Catalysed by D-beta-D-heptose 7-phosphate kinase / D-beta-D-heptose 1-phosphate adenosyltransferase: rfaE.
Step 5: ADP-D-glycero-beta-D-manno-heptose <=> ADP-L-glycero-beta-D-manno-heptose (R05176, EC 5.1.3.20). Catalysed by ADP-L-glycero-D-manno-heptose 6-epimerase: rfaD (PAM18_1628).

## CMP-KDO biosynthesis, ribulose-5P => CMP-KDO (module M00063, complete in this genome)
Step 1: D-Ribulose 5-phosphate => D-Arabinose 5-phosphate. D-Arabinose 5-phosphate <=> D-Ribulose 5-phosphate (R01530, EC 5.3.1.13). Catalysed by arabinose-5-phosphate isomerase: PAM18_4548.
Step 2: D-Arabinose 5-phosphate => 3-Deoxy-D-manno-octulosonate 8-phosphate. 3-Deoxy-D-manno-octulosonate 8-phosphate + Orthophosphate <=> Phosphoenolpyruvate + D-Arabinose 5-phosphate + H2O (R03254, EC 2.5.1.55). Catalysed by 2-dehydro-3-deoxyphosphooctonate aldolase (KDO 8-P synthase): kdsA (PAM18_1310).
Step 3: 3-Deoxy-D-manno-octulosonate 8-phosphate => 3-Deoxy-D-manno-octulosonate. 3-Deoxy-D-manno-octulosonate 8-phosphate + H2O <=> 3-Deoxy-D-manno-octulosonate + Orthophosphate (R03350, EC 3.1.3.45). Catalysed by 3-deoxy-D-manno-octulosonate 8-phosphate phosphatase (KDO 8-P phosphatase): PAM18_4549.
Step 4: 3-Deoxy-D-manno-octulosonate => CMP-3-deoxy-D-manno-octulosonate. CTP + 3-Deoxy-D-manno-octulosonate <=> Diphosphate + CMP-3-deoxy-D-manno-octulosonate (R03351, EC 2.7.7.38). Catalysed by 3-deoxy-manno-octulosonate cytidylyltransferase (CMP-KDO synthetase): kdsB (PAM18_1982), PAM18_3947.

## Und-P-alpha-L-Ara4N biosynthesis, UDP-Glc => UDP-L-Ara4FN => Und-P-alpha-L-Ara4N (module M00761, complete in this genome)
Step 1: UDP-glucose => UDP-glucuronate. UDP-glucose + H2O + 2 NAD+ <=> UDP-glucuronate + 2 NADH + 2 H+ (R00286, EC 1.1.1.22). Catalysed by UDPglucose 6-dehydrogenase: PAM18_1427, PAM18_3022.
Step 2: UDP-glucuronate => UDP-L-Ara4O. UDP-glucuronate + NAD+ <=> UDP-L-Ara4O + CO2 + NADH + H+ (R07658, EC 1.1.1.305). Catalysed by UDP-4-amino-4-deoxy-L-arabinose formyltransferase / UDP-glucuronic acid dehydrogenase (UDP-4-keto-hexauronic acid decarboxylating): PAM18_1432.
Step 3: UDP-L-Ara4O => UDP-L-Ara4N. UDP-L-Ara4O + L-Glutamate <=> UDP-L-Ara4N + 2-Oxoglutarate (R07659, EC 2.6.1.87). Catalysed by UDP-4-amino-4-deoxy-L-arabinose-oxoglutarate aminotransferase: PAM18_1434.
Step 4: UDP-L-Ara4N => UDP-L-Ara4FN. 10-Formyltetrahydrofolate + UDP-L-Ara4N <=> Tetrahydrofolate + UDP-L-Ara4FN (R07660, EC 2.1.2.13). Catalysed by UDP-4-amino-4-deoxy-L-arabinose formyltransferase / UDP-glucuronic acid dehydrogenase (UDP-4-keto-hexauronic acid decarboxylating): PAM18_1432.
Step 5: UDP-L-Ara4FN => Undecaprenyl phosphate alpha-L-Ara4FN. UDP-L-Ara4FN + di-trans,poly-cis-Undecaprenyl phosphate <=> Undecaprenyl phosphate alpha-L-Ara4FN + UDP (R07661, EC 2.4.2.53). Catalysed by undecaprenyl-phosphate 4-deoxy-4-formamido-L-arabinose transferase: PAM18_1433.
Step 6: Undecaprenyl phosphate alpha-L-Ara4FN => Undecaprenyl phosphate alpha-L-Ara4N. Undecaprenyl phosphate alpha-L-Ara4FN + H2O <=> Undecaprenyl phosphate alpha-L-Ara4N + Formate (R07662, EC 3.5.1.-). Catalysed by undecaprenyl phosphate-alpha-L-ara4FN deformylase: PAM18_1431.

## dTDP-L-Rha biosynthesis, Glc-1P => dTDP-L-Rha (module M00793, complete in this genome)
Step 1: D-Glucose 1-phosphate => dTDP-glucose. dTTP + D-Glucose 1-phosphate <=> Diphosphate + dTDP-glucose (R02328, EC 2.7.7.24). Catalysed by glucose-1-phosphate thymidylyltransferase: rmlA (PAM18_5280).
Step 2: dTDP-glucose => dTDP-4-oxo-6-deoxy-D-glucose. dTDP-glucose <=> dTDP-4-oxo-6-deoxy-D-glucose + H2O (R06513, EC 4.2.1.46). Catalysed by dTDP-glucose 4,6-dehydratase: rmlB (PAM18_5278).
Step 3: dTDP-4-oxo-6-deoxy-D-glucose <=> dTDP-4-dehydro-beta-L-rhamnose (R06514, EC 5.1.3.13). Catalysed by dTDP-4-dehydrorhamnose 3,5-epimerase: rmlC (PAM18_5281).
Step 4: dTDP-4-dehydro-beta-L-rhamnose => dTDP-L-rhamnose. dTDP-L-rhamnose + NADP+ <=> dTDP-4-dehydro-beta-L-rhamnose + NADPH + H+ (R02777, EC 1.1.1.133). Catalysed by dTDP-4-dehydrorhamnose reductase: PAM18_0871, rmlD (PAM18_5279).

## UDP-GalNAcA biosynthesis, UDP-GlcNAc => UDP-GalNAcA (module M01036, complete in this genome)
Step 1: UDP-N-acetyl-alpha-D-glucosamine => UDP-N-acetyl-2-amino-2-deoxy-D-glucuronate. UDP-N-acetyl-alpha-D-glucosamine + 2 NAD+ + H2O <=> UDP-N-acetyl-2-amino-2-deoxy-D-glucuronate + 2 NADH + 2 H+ (R00421, EC 1.1.1.136). Catalysed by UDP-N-acetyl-D-glucosamine/UDP-N-acetyl-D-galactosamine dehydrogenase: PAM18_1813.
Step 2: UDP-N-acetyl-2-amino-2-deoxy-D-glucuronate <=> UDP-N-acetyl-D-galactosaminuronic acid (R08706, EC 5.1.3.45). Catalysed by UDP-N-acetylglucosamine/UDP-N-acetyl-alpha-D-glucosaminouronate 4-epimerase: PAM18_1814.
Step 3: From the substrate of step 1: UDP-N-acetyl-alpha-D-glucosamine <=> UDP-N-acetyl-D-galactosamine (R00418, EC 5.1.3.7). Catalysed by UDP-N-acetylglucosamine/UDP-N-acetyl-alpha-D-glucosaminouronate 4-epimerase: PAM18_1814.
Step 4: UDP-N-acetyl-D-galactosamine => UDP-N-acetyl-D-galactosaminuronic acid. UDP-N-acetyl-D-galactosamine + 2 NAD+ + H2O <=> UDP-N-acetyl-D-galactosaminuronic acid + 2 NADH + 2 H+ (R06894, EC 1.1.1.-). Catalysed by UDP-N-acetyl-D-glucosamine/UDP-N-acetyl-D-galactosamine dehydrogenase: PAM18_1813.

## UDP-MurNAc biosynthesis, anhMurNAc => UDP-MurNAc (module M00996, complete in this genome)
Step 1: 1,6-Anhydro-N-acetyl-beta-muramate => N-Acetylmuramic acid 6-phosphate. ATP + 1,6-Anhydro-N-acetyl-beta-muramate + H2O <=> ADP + N-Acetylmuramic acid 6-phosphate (R12755, EC 2.7.1.170). Catalysed by anhydro-N-acetylmuramic acid kinase: anmK (PAM18_0647).
Step 2: N-Acetylmuramic acid 6-phosphate => N-Acetylmuramate. N-Acetylmuramic acid 6-phosphate + H2O <=> N-Acetylmuramate + Orthophosphate (R11785, EC 3.1.3.105). Catalysed by N-acetyl-D-muramate 6-phosphate phosphatase: PAM18_1800.
Step 3: N-Acetylmuramate => N-Acetylmuramic acid alpha-1-phosphate. N-Acetylmuramate + ATP <=> N-Acetylmuramic acid alpha-1-phosphate + ADP (R11024, EC 2.7.1.221). Catalysed by N-acetylmuramate 1-kinase: PAM18_0597.
Step 4: N-Acetylmuramic acid alpha-1-phosphate => UDP-N-acetylmuramate. N-Acetylmuramic acid alpha-1-phosphate + UTP <=> UDP-N-acetylmuramate + Diphosphate (R11025, EC 2.7.7.99). Catalysed by N-acetyl-alpha-D-muramate 1-phosphate uridylyltransferase: PAM18_0598.

## UDP-Glc biosynthesis, Glc => UDP-Glc (module M00549, complete in this genome)
Step 1: alpha-D-Glucose => alpha-D-Glucose 6-phosphate. ATP + alpha-D-Glucose <=> ADP + alpha-D-Glucose 6-phosphate (R01786, EC 2.7.1.2). Catalysed by glucokinase: glk (PAM18_1779).
Step 2: alpha-D-Glucose 6-phosphate => D-Glucose 1-phosphate. D-Glucose 1-phosphate <=> alpha-D-Glucose 6-phosphate (R00959, EC 5.4.2.2). Catalysed by phosphomannomutase / phosphoglucomutase: algC (PAM18_5442).
Step 3: D-Glucose 1-phosphate => UDP-glucose. UTP + D-Glucose 1-phosphate <=> Diphosphate + UDP-glucose (R00289, EC 2.7.7.9). Catalysed by UTP--glucose-1-phosphate uridylyltransferase: galU (PAM18_3021).

## UDP-QuiNAc biosynthesis, UDP-GlcNAc => UDP-QuiNAc (module M01009, complete in this genome)
Step 1: UDP-N-acetyl-alpha-D-glucosamine => UDP-2-acetamido-4-dehydro-2,6-dideoxyglucose. UDP-N-acetyl-alpha-D-glucosamine <=> UDP-2-acetamido-4-dehydro-2,6-dideoxyglucose + H2O (R10266, EC 4.2.1.135). Catalysed by UDP-N-acetylglucosamine 4,6-dehydratase: wbpM (PAM18_1822).
Step 2: UDP-2-acetamido-4-dehydro-2,6-dideoxyglucose => UDP-2-acetamido-2,6-dideoxy-alpha-D-glucose. UDP-2-acetamido-4-dehydro-2,6-dideoxyglucose + NADPH + H+ <=> UDP-2-acetamido-2,6-dideoxy-alpha-D-glucose + NADP+ (R12556, EC 1.1.1.426). Catalysed by UDP-N-acetyl-alpha-D-quinovosamine dehydrogenase: PAM18_1820. Alternatively: UDP-2-acetamido-4-dehydro-2,6-dideoxyglucose + NADH + H+ <=> UDP-2-acetamido-2,6-dideoxy-alpha-D-glucose + NAD+ (R12760, EC 1.1.1.426). Catalysed by UDP-N-acetyl-alpha-D-quinovosamine dehydrogenase: PAM18_1820.

## GDP-Man biosynthesis, Fru-6P => GDP-Man (module M01000, complete in this genome)
Step 1: D-Fructose 6-phosphate <=> D-Mannose 6-phosphate. D-Mannose 6-phosphate <=> D-Fructose 6-phosphate (R00772, EC 5.3.1.8). Catalysed by mannose-1-phosphate guanylyltransferase / mannose-6-phosphate isomerase: algA (PAM18_1435), pslB (PAM18_2808), wbpW (PAM18_5574).
Step 2: D-Mannose 6-phosphate <=> D-Mannose 1-phosphate (R01818, EC 5.4.2.8). Catalysed by phosphomannomutase / phosphoglucomutase: algC.
Step 3: D-Mannose 1-phosphate => GDP-mannose. GTP + D-Mannose 1-phosphate <=> Diphosphate + GDP-mannose (R00885, EC 2.7.7.13). Catalysed by mannose-1-phosphate guanylyltransferase / mannose-6-phosphate isomerase: algA, pslB, wbpW.

## GDP-D-Rha biosynthesis, GDP-Man => GDP-D-Rha (module M01018, complete in this genome)
Step 1: GDP-mannose => GDP-4-dehydro-6-deoxy-D-mannose. GDP-mannose <=> GDP-4-dehydro-6-deoxy-D-mannose + H2O (R00888, EC 4.2.1.47). Catalysed by GDPmannose 4,6-dehydratase: gmd (PAM18_5575).
Step 2: GDP-4-dehydro-6-deoxy-D-mannose => GDP-6-deoxy-D-mannose. GDP-6-deoxy-D-mannose + NAD+ <=> GDP-4-dehydro-6-deoxy-D-mannose + NADH + H+ (R03397, EC 1.1.1.281). Catalysed by GDP-4-dehydro-6-deoxy-D-mannose reductase: rmd (PAM18_5576). Alternatively: GDP-6-deoxy-D-mannose + NADP+ <=> GDP-4-dehydro-6-deoxy-D-mannose + NADPH + H+ (R03399, EC 1.1.1.281). Catalysed by GDP-4-dehydro-6-deoxy-D-mannose reductase: rmd.

## GDP-DDmanHep biosynthesis, sedoheptulose-7P => GDP-DDmanHep (module M01028, partly present)
Step 1: Sedoheptulose 7-phosphate <=> D-glycero-alpha-D-manno-Heptose 7-phosphate (R09769, EC 5.3.1.28). Catalysed by D-sedoheptulose 7-phosphate isomerase: PAM18_4516.
Step 2: D-glycero-alpha-D-manno-Heptose 7-phosphate => D-glycero-alpha-D-manno-Heptose 1,7-bisphosphate. Reaction R09770. No gene is listed for this step.
Step 3: D-glycero-alpha-D-manno-Heptose 1,7-bisphosphate => D-glycero-alpha-D-manno-Heptose 1-phosphate. D-glycero-alpha-D-manno-Heptose 1,7-bisphosphate + H2O <=> D-glycero-alpha-D-manno-Heptose 1-phosphate + Orthophosphate (R09771, EC 3.1.3.83). Catalysed by D-glycero-D-manno-heptose 1,7-bisphosphate phosphatase: PAM18_0006.
Step 4: D-glycero-alpha-D-manno-Heptose 1-phosphate => GDP-D-glycero-alpha-D-manno-heptose. Reaction R09772. No gene is listed for this step.

## Further reactions
* CDP-4-dehydro-6-deoxy-D-glucose => CDP-4-dehydro-3,6-dideoxy-D-glucose. CDP-4-dehydro-3,6-dideoxy-D-glucose + NAD+ + H2O <=> CDP-4-dehydro-6-deoxy-D-glucose + NADH + H+ (R03391, EC 1.17.1.1). Catalysed by CDP-4-dehydro-6-deoxyglucose reductase, E3: PAM18_5355.
* CDP-4-dehydro-6-deoxy-D-glucose => CDP-4-dehydro-3,6-dideoxy-D-glucose. CDP-4-dehydro-3,6-dideoxy-D-glucose + NADP+ + H2O <=> CDP-4-dehydro-6-deoxy-D-glucose + NADPH + H+ (R03392, EC 1.17.1.1). Catalysed by CDP-4-dehydro-6-deoxyglucose reductase, E3: PAM18_5355.
* UDP-glucose <=> UDP-alpha-D-galactose (R00291, EC 5.1.3.2). Catalysed by UDP-glucose 4-epimerase: PAM18_0872.
* GDP-mannose => GDP-D-mannuronate. GDP-mannose + H2O + 2 NAD+ <=> GDP-D-mannuronate + 2 NADH + 2 H+ (R00880, EC 1.1.1.132). Catalysed by GDP-mannose 6-dehydrogenase: algD (PAM18_1446).
* UDP-N-acetyl-D-galactosaminuronic acid => UDP-2-acetamido-2-deoxy-alpha-D-galacturonamide. UDP-N-acetyl-D-galactosaminuronic acid + ATP + L-Glutamine + H2O <=> UDP-2-acetamido-2-deoxy-alpha-D-galacturonamide + AMP + L-Glutamate + Diphosphate (R12590, EC 6.3.5.-). Catalysed by glutamine-dependent amidotransferase: PAM18_1817.
* alpha-D-Glucose 6-phosphate <=> D-Fructose 6-phosphate (R13199, EC 5.3.1.9). Catalysed by glucose-6-phosphate isomerase: pgi (PAM18_4840).
* N-Acetyl-D-glucosamine => N-Acetyl-alpha-D-glucosamine 1-phosphate. N-Acetyl-D-glucosamine + ATP <=> N-Acetyl-alpha-D-glucosamine 1-phosphate + ADP (R08968, EC 2.7.1.162, 2.7.1.-). Catalysed by N-acetylmuramate 1-kinase: PAM18_0597.
* D-Fructose => D-Fructose 6-phosphate. ATP + D-Fructose <=> ADP + D-Fructose 6-phosphate (R00760, EC 2.7.1.4). Catalysed by fructokinase: mtlZ (PAM18_2697).

## Modules complete in this genome
* CMP-KDO biosynthesis, ribulose-5P => CMP-KDO (M00063)
* ADP-LDmanHep biosynthesis, sedoheptulose-7P => ADP-LDmanHep (M00064)
* UDP-Glc biosynthesis, Glc => UDP-Glc (M00549)
* Und-P-alpha-L-Ara4N biosynthesis, UDP-Glc => UDP-L-Ara4FN => Und-P-alpha-L-Ara4N (M00761)
* dTDP-L-Rha biosynthesis, Glc-1P => dTDP-L-Rha (M00793)
* UDP-GlcNAc biosynthesis, prokaryotes, Fru-6P => UDP-GlcNAc (M00909)
* UDP-MurNAc biosynthesis, Fru-6P => UDP-MurNAc (M00995)
* UDP-GalNAcA biosynthesis, UDP-GlcNAc => UDP-GalNAcA (M01036)
* UDP-QuiNAc biosynthesis, UDP-GlcNAc => UDP-QuiNAc (M01009)
* UDP-MurNAc biosynthesis, anhMurNAc => UDP-MurNAc (M00996)
* GDP-Man biosynthesis, Fru-6P => GDP-Man (M01000)
* GDP-D-Rha biosynthesis, GDP-Man => GDP-D-Rha (M01018)
